One subsystem of AGORA2 Enterococcus faecium UAA947, a genome-scale metabolic model of Enterococcus faecium UAA947, version 2.01: 11 reactions and 12 genes.

1. adenylsuccinate lyase, EC 4.3.2.2
   N6-(1,2-Dicarboxyethyl)-AMP <-> AMP + Fumarate  (cytosol)
   Genes: U9E_RS06580

2. adenylosuccinate lyase, EC 4.3.2.2
   (S)-2-[5-Amino-1-(5-phospho-D-ribosyl)imidazole-4-carboxamido]succinate <-> 5-Amino-1-(5-Phospho-D-ribosyl)imidazole-4-carboxamide + Fumarate  (cytosol)
   Genes: U9E_RS06580

3. Phosphoribosylaminoimidazolecarboxamide Formyltransferase, EC 2.1.2.3
   10-Formyltetrahydrofolate + 5-Amino-1-(5-Phospho-D-ribosyl)imidazole-4-carboxamide <-> 5-Formamido-1-(5-phospho-D-ribosyl)imidazole-4-carboxamide + 5,6,7,8-Tetrahydrofolate  (cytosol)
   Genes: 1158541.3.970_12.peg

4. IMP Cyclohydrolase, EC 2.1.2.3, 3.5.4.10
   H2O + IMP <-> 5-Formamido-1-(5-phospho-D-ribosyl)imidazole-4-carboxamide  (cytosol)
   Genes: 1158541.3.970_12.peg

5. Glutamine Phosphoribosyldiphosphate Amidotransferase, EC 2.4.2.14
   L-glutamine + H2O + 5-Phospho-alpha-D-ribose 1-diphosphate -> L-glutamate + Diphosphate + 5-Phospho-beta-D-ribosylamine  (cytosol)
   Genes: 1158541.3.973.peg

6. phosphoribosylglycinamide synthetase, EC 6.3.4.13
   ATP + Glycine + 5-Phospho-beta-D-ribosylamine -> ADP + N1-(5-Phospho-D-ribosyl)glycinamide + H+ + phosphate  (cytosol)
   Genes: 1158541.3.969.peg

7. phosphoribosylglycinamide formyltransferase, irreversible, EC 2.1.2.2
   10-Formyltetrahydrofolate + N1-(5-Phospho-D-ribosyl)glycinamide -> N2-Formyl-N1-(5-phospho-D-ribosyl)glycinamide + H+ + 5,6,7,8-Tetrahydrofolate  (cytosol)
   Genes: 1158541.3.971_3.peg

8. Phosphoribosylformylglycinamidine Synthase, EC 6.3.5.3
   ATP + N2-Formyl-N1-(5-phospho-D-ribosyl)glycinamide + L-glutamine + H2O -> ADP + 2-(Formamido)-N1-(5-phospho-D-ribosyl)acetamidine + L-glutamate + H+ + phosphate  (cytosol)
   Genes: 1158541.3.974_5.peg or 1158541.3.975_6.peg or 1158541.3.976_7.peg

9. phosphoribosylaminoimidazole synthase, EC 6.3.3.1
   ATP + 2-(Formamido)-N1-(5-phospho-D-ribosyl)acetamidine -> ADP + 5-amino-1-(5-phospho-D-ribosyl)imidazole + 2 H+ + phosphate  (cytosol)
   Genes: 1158541.3.972_8.peg

10. Phosphoribosylaminoimidazole carboxylase, EC 4.1.1.21
   5-amino-1-(5-phospho-D-ribosyl)imidazole + ATP + Bicarbonate -> 5-amino-1-(5-phospho-D-ribosyl)imidazole-4-carboxylate + ADP + H+ + phosphate  (cytosol)
   Genes: 1158541.3.980_9.peg or 1158541.3.981_22.peg

11. phosphoribosylaminoimidazolesuccinocarboxamide synthase, EC 6.3.2.6
   5-amino-1-(5-phospho-D-ribosyl)imidazole-4-carboxylate + L-aspartate + ATP -> (S)-2-[5-Amino-1-(5-phospho-D-ribosyl)imidazole-4-carboxamido]succinate + ADP + H+ + phosphate  (cytosol)
   Genes: 1158541.3.977_10.peg

Genes: U9E_RS06580, 1158541.3.970_12.peg, 1158541.3.980_9.peg, 1158541.3.981_22.peg, 1158541.3.971_3.peg, 1158541.3.973.peg, 1158541.3.969.peg, 1158541.3.972_8.peg, 1158541.3.977_10.peg, 1158541.3.974_5.peg, 1158541.3.975_6.peg, 1158541.3.976_7.peg

Subsystem: Purine synthesis